Pathway: Lysine degradation - Vibrio anguillarum M3
KEGG pathway lag00310
Organism: Vibrio anguillarum M3 (Prokaryotes > Bacteria > other Gammaproteobacteria > Vibrio)
Genes are placed on KEGG's reference pathway by orthology. The organism may not use every step.
Only part of this genome's gene assignments is listed here.
Class: Metabolism > Amino acid metabolism

Reactions
- 5-Oxopentanoate <=> Glutarate. 5-Oxopentanoate + NAD+ + H2O <=> Glutarate + NADH + H+ (R02401, EC 1.2.1.20). Catalysed by succinate-semialdehyde dehydrogenase / glutarate-semialdehyde dehydrogenase: gabD (N175_06860).
- Crotonoyl-CoA => (S)-3-Hydroxybutanoyl-CoA. (S)-3-Hydroxybutanoyl-CoA <=> Crotonoyl-CoA + H2O (R03026, EC 4.2.1.17). Catalysed by 3-hydroxyacyl-CoA dehydrogenase / enoyl-CoA hydratase / 3-hydroxybutyryl-CoA epimerase: fadJ (N175_10295); 3-hydroxyacyl-CoA dehydrogenase / enoyl-CoA hydratase / 3-hydroxybutyryl-CoA epimerase / enoyl-CoA isomerase: fadB (N175_01205).
- (S)-3-Hydroxybutanoyl-CoA <=> Acetoacetyl-CoA. (S)-3-Hydroxybutanoyl-CoA + NAD+ <=> Acetoacetyl-CoA + NADH + H+ (R01975, EC 1.1.1.35). Catalysed by 3-hydroxyacyl-CoA dehydrogenase / enoyl-CoA hydratase / 3-hydroxybutyryl-CoA epimerase: fadJ; 3-hydroxyacyl-CoA dehydrogenase / enoyl-CoA hydratase / 3-hydroxybutyryl-CoA epimerase / enoyl-CoA isomerase: fadB.
- L-Lysine <=> D-Lysine (R00460, EC 5.1.1.10). Catalysed by amino-acid racemase: N175_07880.
- [Dihydrolipoyllysine-residue succinyltransferase] S-glutaryldihydrolipoyllysine => Glutaryl-CoA. Glutaryl-CoA + Enzyme N6-(dihydrolipoyl)lysine <=> CoA + [Dihydrolipoyllysine-residue succinyltransferase] S-glutaryldihydrolipoyllysine (R02571, EC 2.3.1.61). Catalysed by 2-oxoglutarate dehydrogenase E2 component (dihydrolipoamide succinyltransferase): N175_05550.
- Enzyme N6-(dihydrolipoyl)lysine => Enzyme N6-(lipoyl)lysine. Enzyme N6-(dihydrolipoyl)lysine + NAD+ <=> Enzyme N6-(lipoyl)lysine + NADH + H+ (R07618, EC 1.8.1.4). Catalysed by dihydrolipoyl dehydrogenase: N175_02790, N175_12720.
